Organism: Saccharomyces cerevisiae
Category: Metabolite Pathway / Metabolic

Description:
The biosynthesis of cardiolipin (CL) begins in the endoplasmic reticulum. Glycerone phosphate interacts with an NADPH resulting in the release of NADP and glycerol 3-phosphate. Glycerol 3-phosphate reacts with glycerol-3-phosphate O-acyltransferase resulting in the release of 1-acyl-sn-glycerol 3-phosphate (lysophosphatidic acid or LysoPA). The resulting compound reacts with an acyl-CoA via lysophosphatidate acyltransferase, resulting in the release of a phosphatidic acid (PA or 1,2-diacyl-sn-glycerol 3-phosphate). Phosphatidic acid is transported to the mitochondrial outer membrane. Once in, it gets transported into the mitochondrial inner membrane. The phosphatidic acid reacts with cytidine triphosphate through a phosphatidate cytidyltransferase resulting in the release of a CDP-diacylglycerol (CDP-DG). The resulting compound reacts with a glycerol 3-phosphate through a CDP-diacylglycerol-glycerol-3-phosphate 3-phosphatidyltransferase resulting in the release of cytidine monophosphate and phosphatidylglycerophosphate (PGP). PGP reacts with phosphatidylglycerophosphatase GEP4 resulting in the release of phosphatidylglycerol (PG). PG reacts with a CDP-DG through a cardiolipin synthase resulting in the release of CL and cytidine monophosphate. Cardiolipin remodelling begins with the removal of an acyl chain to form 1-monolysocardiolipin (1-MLCL) via the lipase Cld1p. This is followed by the enzyme Taz1p transferring an acyl chain from a phospholipid (e.g. phosphatidylcholine) to reform cardiolipin.

Steps:
1. Hydrogen Ion + Glycerone phosphate + NADPH => NADP + Glycerol 3-phosphate
2. (2E)-Hexadecenoyl-CoA + Glycerol 3-phosphate => Coenzyme A + 1-palmitoylglycerol 3-phosphate; enzyme: Glycerol-3-phosphate O-acyltransferase (GPT2, SCT1)
3. Palmityl-CoA + 1-palmitoylglycerol 3-phosphate => Coenzyme A + PA(14:1(9Z)/14:1(9Z)); enzyme: oleoyl-CoA: lysophosphatidate acyltransferase (LOA1, ALE1, TGL4, SLC1, TGL5)
4. Transport: PA(14:1(9Z)/14:1(9Z)) [Mitochondrial Outer Membrane] => PA(14:1(9Z)/14:1(9Z)) [Inner Membrane]; transporter: Ups1/Mdm35p heterodimer (UPS1, MDM35)
5. Transport: PA(14:1(9Z)/14:1(9Z)) [Endoplasmic Reticulum] => PA(14:1(9Z)/14:1(9Z)) [Mitochondrial Outer Membrane]; transporter: ERMES COMPLEX (MMM1, MDM12, MDM10, MDM34)
6. Cytidine triphosphate + Hydrogen Ion + PA(14:1(9Z)/14:1(9Z)) => CDP-DG(14:1(9Z)/14:1(9Z)) + Pyrophosphate; enzyme: Phosphatidate cytidylyltransferase (CDS1, TAM41); EC 2.7.7.41
7. CDP-DG(14:1(9Z)/14:1(9Z)) + Glycerol 3-phosphate => Cytidine monophosphate + PGP(16:0/16:0) + Hydrogen Ion; enzyme: CDP-diacylglycerol--glycerol-3-phosphate 3-phosphatidyltransferase (PGS1); EC 2.7.8.5
8. Water + PGP(16:0/16:0) => PG(16:0/16:0) + Phosphate; enzyme: Phosphatidylglycerophosphatase GEP4, mitochondrial (GEP4); EC 3.1.3.27
9. PG(16:0/16:0) + CDP-DG(16:1(11Z)/28:0) => Cytidine monophosphate + Hydrogen Ion + CL(14:1(9Z)/14:1(9Z)/16:1(11Z)/28:0); enzyme: Cardiolipin synthase (CMP-forming) (CRD1); EC 2.7.8.41
10. CL(14:1(9Z)/14:1(9Z)/16:1(11Z)/28:0) => CL(14:1(9Z)/14:1(9Z)/16:1(11Z)/28:0) (the change is not specified)
11. CL(14:1(9Z)/14:1(9Z)/16:1(11Z)/28:0) => 1-MLCL(0:0/16:0/16:0/16:0); enzyme: lipase Cldp1 (CENPK1137D_3078)
12. 1-MLCL(0:0/16:0/16:0/16:0) => 2-MLCL(16:0/16:0/16:0/0:0)
13. 2-MLCL(16:0/16:0/16:0/0:0) => 2-MLCL(16:0/16:0/16:0/0:0) (the change is not specified)
14. 2-MLCL(16:0/16:0/16:0/0:0) => CL(14:1(9Z)/14:1(9Z)/16:1(11Z)/28:0); enzyme: transacylase Taz1p (CENPK1137D_1833)

Proteins:
Glycerol-3-phosphate O-acyltransferase 2 (GPT2, P36148); Glycerol-3-phosphate O-acyltransferase 1 (SCT1, P32784); acyl-CoA:lyso-phospholipid acyltransferase (ALE1, Q08548); Probable 1-acyl-sn-glycerol-3-phosphate acyltransferase (SLC1, P33333); Lipase 4 (TGL4, P36165); Lysophosphatidic acid:oleoyl-CoA acyltransferase 1 (LOA1, Q06508); Lipase 5 (TGL5, Q12043); CDP-diacylglycerol--glycerol-3-phosphate 3-phosphatidyltransferase (PGS1, P25578); Phosphatidate cytidylyltransferase, mitochondrial (TAM41, P53230); Phosphatidylglycerophosphatase GEP4, mitochondrial (GEP4, P38812); Protein UPS1, mitochondrial (UPS1, Q05776); Mitochondrial distribution and morphology protein 34 (MDM34, P53083); Phosphatidate cytidylyltransferase (CDS1, P38221); Mitochondrial distribution and morphology protein 35 (MDM35, O60200); Maintenance of mitochondrial morphology protein 1 (MMM1, P41800); Mitochondrial distribution and morphology protein 10 (MDM10, P18409); Mitochondrial distribution and morphology protein 12 (MDM12, Q92328); Cardiolipin synthase (CMP-forming) (CRD1, Q07560); lipase Cldp1 (CENPK1137D_3078, N1P9W4); transacylase Taz1p (CENPK1137D_1833, N1NWI7)

Metabolites:
(2E)-Hexadecenoyl-CoA; 1-MLCL(0:0/16:0/16:0/16:0); 1-palmitoylglycerol 3-phosphate; 2-MLCL(16:0/16:0/16:0/0:0); CDP-DG(14:1(9Z)/14:1(9Z)); CDP-DG(16:1(11Z)/28:0); CL(14:1(9Z)/14:1(9Z)/16:1(11Z)/28:0); Coenzyme A; Cytidine monophosphate; Cytidine triphosphate; Glycerol 3-phosphate; Glycerone phosphate; Hydrogen Ion; NADP; NADPH; PA(14:1(9Z)/14:1(9Z)); PG(16:0/16:0); PGP(16:0/16:0); Palmityl-CoA; Phosphate; Pyrophosphate; Water

References:
PMID 8196651, PMID 7961476, PMID 15210723, PMID 7476212, PMID 8789261, PMID 9169874, PMID 11544256, PMID 8196765, PMID 24374639, PMID 7608137, PMID 1332308, PMID 8972579, PMID 8203164

Pathway: Cardiolipin Biosynthesis CL(14:1(9Z)/14:1(9Z)/16:1(11Z)/28:0) (SMP0009766, PW010624)